Turicibacter_0 (cgj-tang/MAMBO_MCMC_run): Terpenoid backbone biosynthesis
Organism: an organism or community that the file does not name
12 reactions and 9 genes.
The model file names no subsystems; reactions are grouped by the subsystem or pathway that their identifiers have in BiGG, VMH, KEGG or MetaCyc, so a group may be only a fragment of its pathway.

- NADPH + H+ + 1-Hydroxy-2-methyl-2-butenyl 4-diphosphate => H2O + NADP + Isopentenyldiphosphate in the cytosol_0. isopentenyl-diphosphate:NAD(P)+ oxidoreductase (EC 1.17.1.2), encoded by kb|g.3046.peg.2602.
- Isopentenyldiphosphate + Farnesyldiphosphate => PPi + Geranylgeranyl diphosphate in the cytosol_0. trans,trans-Farnesyl-diphosphate:isopentenyl-diphosphate (EC 2.5.1.29), encoded by (kb|g.3046.peg.491) or ((kb|g.3046.peg.627) or (kb|g.3046.peg.1126)).
- Isopentenyldiphosphate + Geranyldiphosphate => PPi + Farnesyldiphosphate in the cytosol_0. Geranyl-diphosphate:isopentenyl-diphosphate geranyltrans-transferase (EC 2.5.1.10), encoded by unknown gene and (kb|g.3046.peg.1903) and unknown genes.
- 8 Isopentenyldiphosphate + Farnesyldiphosphate => 8 PPi + Bactoprenyl diphosphate in the cytosol_0. Undecaprenyl diphosphate synthase (EC 2.5.1.31), encoded by unknown gene.
- Isopentenyldiphosphate + DMAPP => PPi + Geranyldiphosphate in the cytosol_0. Dimethylallyl-diphosphate:isopentenyl-diphosphate (EC 2.5.1.1), encoded by unknown gene and (kb|g.3046.peg.1903) and unknown genes.
- NADPH + H+ + 1-Hydroxy-2-methyl-2-butenyl 4-diphosphate => H2O + NADP + DMAPP in the cytosol_0. dimethyallyl diphosphate:NADP+ oxidoreductase (EC 1.17.1.2), encoded by kb|g.3046.peg.2602.
- NADP + 2-C-methyl-D-erythritol4-phosphate <=> NADPH + H+ + 1-deoxy-D-xylulose5-phosphate in the cytosol_0. 1-Deoxy-D-xylulose-5-phosphate isomeroreductase (EC 1.1.1.267), encoded by kb|g.3046.peg.2113.
- NADH + H+ + 1-Hydroxy-2-methyl-2-butenyl 4-diphosphate => H2O + NAD + Isopentenyldiphosphate in the cytosol_0. 1-hydroxy-2-methyl-2-(E)-butenyl 4-diphosphate reductase (ipdp) (EC 1.17.1.2), encoded by kb|g.3046.peg.2602.
- NADH + H+ + 1-Hydroxy-2-methyl-2-butenyl 4-diphosphate => H2O + NAD + DMAPP in the cytosol_0. 1-hydroxy-2-methyl-2-(E)-butenyl 4-diphosphate reductase (dmpp) (EC 1.17.1.2), encoded by kb|g.3046.peg.2602.
- CTP + 2-C-methyl-D-erythritol4-phosphate <=> PPi + 4--cytidine5-diphospho-2-C-methyl-D-erythritol in the cytosol_0. CTP: 2-C-Methyl-D-erythritol 4-phosphate cytidylyltransferase (EC 2.7.7.60), encoded by kb|g.3046.peg.517.
- ATP + 4--cytidine5-diphospho-2-C-methyl-D-erythritol <=> ADP + 2-phospho-4--cytidine5-diphospho-2-C-methyl-D-erythritol in the cytosol_0. ATP: 4-(Cytidine 5'-diphospho)-2-C-methyl-D-erythritol (EC 2.7.1.148), encoded by kb|g.3046.peg.634.
- 2-phospho-4--cytidine5-diphospho-2-C-methyl-D-erythritol <=> CMP + 2-C-methyl-D-erythritol2-4-cyclodiphosphate in the cytosol_0. 2-Phospho-4-(cytidine 5'-diphospho)-2-C-methyl-D-erythritol (EC 4.6.1.12), encoded by kb|g.3046.peg.786.